Organism: Saccharomyces cerevisiae
Category: Metabolite Pathway / Metabolic

Description
The biosynthesis of cardiolipin (CL) begins in the endoplasmic reticulum. Glycerone phosphate interacts with an NADPH resulting in the release of NADP and glycerol 3-phosphate. Glycerol 3-phosphate reacts with glycerol-3-phosphate O-acyltransferase resulting in the release of 1-acyl-sn-glycerol 3-phosphate (lysophosphatidic acid or LysoPA). The resulting compound reacts with an acyl-CoA via lysophosphatidate acyltransferase, resulting in the release of a phosphatidic acid (PA or 1,2-diacyl-sn-glycerol 3-phosphate). Phosphatidic acid is transported to the mitochondrial outer membrane. Once in, it gets transported into the mitochondrial inner membrane. The phosphatidic acid reacts with cytidine triphosphate through a phosphatidate cytidyltransferase resulting in the release of a CDP-diacylglycerol (CDP-DG). The resulting compound reacts with a glycerol 3-phosphate through a CDP-diacylglycerol-glycerol-3-phosphate 3-phosphatidyltransferase resulting in the release of cytidine monophosphate and phosphatidylglycerophosphate (PGP). PGP reacts with phosphatidylglycerophosphatase GEP4 resulting in the release of phosphatidylglycerol (PG). PG reacts with a CDP-DG through a cardiolipin synthase resulting in the release of CL and cytidine monophosphate. Cardiolipin remodelling begins with the removal of an acyl chain to form 1-monolysocardiolipin (1-MLCL) via the lipase Cld1p. This is followed by the enzyme Taz1p transferring an acyl chain from a phospholipid (e.g. phosphatidylcholine) to reform cardiolipin.

Reactions
1. Hydrogen Ion + Glycerone phosphate + NADPH => NADP + Glycerol 3-phosphate
2. (2E)-Hexadecenoyl-CoA + Glycerol 3-phosphate => Coenzyme A + 1-palmitoylglycerol 3-phosphate; enzyme: Glycerol-3-phosphate O-acyltransferase (GPT2, SCT1)
3. Palmityl-CoA + 1-palmitoylglycerol 3-phosphate => Coenzyme A + PA(12:0/16:1(11Z)); enzyme: oleoyl-CoA: lysophosphatidate acyltransferase (LOA1, ALE1, TGL4, SLC1, TGL5)
4. Transport: PA(12:0/16:1(11Z)) [Mitochondrial Outer Membrane] => PA(12:0/16:1(11Z)) [Inner Membrane]; transporter: Ups1/Mdm35p heterodimer (UPS1, MDM35)
5. Transport: PA(12:0/16:1(11Z)) [Endoplasmic Reticulum] => PA(12:0/16:1(11Z)) [Mitochondrial Outer Membrane]; transporter: ERMES COMPLEX (MMM1, MDM12, MDM10, MDM34)
6. Cytidine triphosphate + Hydrogen Ion + PA(12:0/16:1(11Z)) => Pyrophosphate + CDP-DG(12:0/16:1(11Z)); enzyme: Phosphatidate cytidylyltransferase (CDS1, TAM41); EC 2.7.7.41
7. Glycerol 3-phosphate + CDP-DG(12:0/16:1(11Z)) => Cytidine monophosphate + PGP(16:0/16:0) + Hydrogen Ion; enzyme: CDP-diacylglycerol--glycerol-3-phosphate 3-phosphatidyltransferase (PGS1); EC 2.7.8.5
8. Water + PGP(16:0/16:0) => PG(16:0/16:0) + Phosphate; enzyme: Phosphatidylglycerophosphatase GEP4, mitochondrial (GEP4); EC 3.1.3.27
9. PG(16:0/16:0) + CDP-DG(18:1(11Z)/20:1(11Z)) => Cytidine monophosphate + CL(12:0/16:1(11Z)/18:1(11Z)/20:1(11Z)) + Hydrogen Ion; enzyme: Cardiolipin synthase (CMP-forming) (CRD1); EC 2.7.8.41
10. CL(12:0/16:1(11Z)/18:1(11Z)/20:1(11Z)) => CL(12:0/16:1(11Z)/18:1(11Z)/20:1(11Z)) (the change is not specified)
11. CL(12:0/16:1(11Z)/18:1(11Z)/20:1(11Z)) => 1-MLCL(0:0/16:0/16:0/16:0); enzyme: lipase Cldp1 (CENPK1137D_3078)
12. 1-MLCL(0:0/16:0/16:0/16:0) => 2-MLCL(16:0/16:0/16:0/0:0)
13. 2-MLCL(16:0/16:0/16:0/0:0) => 2-MLCL(16:0/16:0/16:0/0:0) (the change is not specified)
14. 2-MLCL(16:0/16:0/16:0/0:0) => CL(12:0/16:1(11Z)/18:1(11Z)/20:1(11Z)); enzyme: transacylase Taz1p (CENPK1137D_1833)

Proteins
Glycerol-3-phosphate O-acyltransferase 2 (GPT2, P36148); Glycerol-3-phosphate O-acyltransferase 1 (SCT1, P32784); acyl-CoA:lyso-phospholipid acyltransferase (ALE1, Q08548); Probable 1-acyl-sn-glycerol-3-phosphate acyltransferase (SLC1, P33333); Lipase 4 (TGL4, P36165); Lysophosphatidic acid:oleoyl-CoA acyltransferase 1 (LOA1, Q06508); Lipase 5 (TGL5, Q12043); CDP-diacylglycerol--glycerol-3-phosphate 3-phosphatidyltransferase (PGS1, P25578); Phosphatidate cytidylyltransferase, mitochondrial (TAM41, P53230); Phosphatidylglycerophosphatase GEP4, mitochondrial (GEP4, P38812); Protein UPS1, mitochondrial (UPS1, Q05776); Mitochondrial distribution and morphology protein 34 (MDM34, P53083); Phosphatidate cytidylyltransferase (CDS1, P38221); Mitochondrial distribution and morphology protein 35 (MDM35, O60200); Maintenance of mitochondrial morphology protein 1 (MMM1, P41800); Mitochondrial distribution and morphology protein 10 (MDM10, P18409); Mitochondrial distribution and morphology protein 12 (MDM12, Q92328); Cardiolipin synthase (CMP-forming) (CRD1, Q07560); lipase Cldp1 (CENPK1137D_3078, N1P9W4); transacylase Taz1p (CENPK1137D_1833, N1NWI7)

Metabolites
(2E)-Hexadecenoyl-CoA; 1-MLCL(0:0/16:0/16:0/16:0); 1-palmitoylglycerol 3-phosphate; 2-MLCL(16:0/16:0/16:0/0:0); CDP-DG(12:0/16:1(11Z)); CDP-DG(18:1(11Z)/20:1(11Z)); CL(12:0/16:1(11Z)/18:1(11Z)/20:1(11Z)); Coenzyme A; Cytidine monophosphate; Cytidine triphosphate; Glycerol 3-phosphate; Glycerone phosphate; Hydrogen Ion; NADP; NADPH; PA(12:0/16:1(11Z)); PG(16:0/16:0); PGP(16:0/16:0); Palmityl-CoA; Phosphate; Pyrophosphate; Water

References
PMID 8196651, PMID 7961476, PMID 15210723, PMID 7476212, PMID 8789261, PMID 9169874, PMID 11544256, PMID 8196765, PMID 24374639, PMID 7608137, PMID 1332308, PMID 8972579, PMID 8203164

Pathway: Cardiolipin Biosynthesis CL(12:0/16:1(11Z)/18:1(11Z)/20:1(11Z)) (SMP0006548, PW007346)